Cardiolipin Biosynthesis CL(a-15:0/16:0/17:0/18:2(9Z,11Z)) (SMP0234902)

Organism: Homo sapiens
Category: Metabolite Pathway / Metabolic

Summary:
Cardiolipin (CL) is an important component of the inner mitochondrial membrane where it constitutes about 20% of the total lipid composition. It is essential for the optimal function of numerous enzymes that are involved in mitochondrial energy metabolism (Wikipedia). Cardiolipin biosynthesis occurs mainly in the mitochondria, but there also exists an alternative synthesis route for CDP-diacylglycerol that takes place in the endoplasmic reticulum. This second route may supplement this pathway. All membrane-localized enzymes are coloured dark green in the image. First, dihydroxyacetone phosphate (or glycerone phosphate) from glycolysis is used by the cytosolic enzyme glycerol-3-phosphate dehydrogenase [NAD(+)] to synthesize sn-glycerol 3-phosphate. Second, the mitochondrial outer membrane enzyme glycerol-3-phosphate acyltransferase esterifies an acyl-group to the sn-1 position of sn-glycerol 3-phosphate to form 1-acyl-sn-glycerol 3-phosphate (lysophosphatidic acid or LPA). Third, the enzyme 1-acyl-sn-glycerol-3-phosphate acyltransferase converts LPA into phosphatidic acid (PA or 1,2-diacyl-sn-glycerol 3-phosphate) by esterifying an acyl-group to the sn-2 position of the glycerol backbone. PA is then transferred to the inner mitochondrial membrane to continue cardiolipin synthesis. Fourth, magnesium-dependent phosphatidate cytidylyltransferase catalyzes the conversion of PA into CDP-diacylglycerol. Fifth, CDP-diacylglycerol--glycerol-3-phosphate 3-phosphatidyltransferase synthesizes phosphatidylglycerophosphate (PGP). Sixth, phosphatidylglycerophosphatase and protein-tyrosine phosphatase dephosphorylates PGP to form phosphatidylglycerol (PG). Last, cardiolipin synthase catalyzes the synthesis of cardiolipin by transferring a phosphatidyl group from a second CDP-diacylglycerol to PG. It requires a divalent metal cation cofactor.

Reactions among these elements:
1. Dihydroxyacetone phosphate + NADH => Glycerol 3-phosphate + NAD; enzyme: Glycerol-3-phosphate dehydrogenase [NAD(+)], cytoplasmic (GPD1)

Proteins:
Glycerol-3-phosphate dehydrogenase [NAD(+)], cytoplasmic (GPD1, P21695); 1-Acyl-sn-glycerol-3-phosphate acyltransferase epsilon (AGPAT5, Q9NUQ2); Phosphatidate cytidylyltransferase 2 (CDS2, O95674); CDP-diacylglycerol--glycerol-3-phosphate 3-phosphatidyltransferase, mitochondrial (PGS1, Q32NB8); Phosphatidylglycerophosphatase and protein-tyrosine phosphatase 1 (PTPMT1, Q8WUK0); Cardiolipin synthase (CRLS1, Q9UJA2); Glycerol-3-phosphate acyltransferase

Genes in the diagram:
GPAM

Metabolites:
Anteisopentadecanoyl-CoA; Coenzyme A; Cytidine monophosphate; Cytidine triphosphate; Dihydroxyacetone phosphate; Glycerol 3-phosphate; Hydrogen Ion; NAD; NADH; PG(16:0/16:0); Phosphate; Pyrophosphate; Water

References:
PMID 16678169, PMID 21173190, PMID 22409430, PMID 16460752, PMID 24549054, PMID 7772607, PMID 14702039, PMID 17974005